Thiamine metabolism in Gilliamella apicola
Subsystem of KBase model GCF_000599985.1, a genome-scale metabolic model of Gilliamella apicola. It holds 7 reactions and 5 genes.
The model file names no subsystems; reactions are grouped by the subsystem or pathway that their identifiers have in BiGG, VMH, KEGG or MetaCyc, so a group may be only a fragment of its pathway.

1. ATP:4-amino-5-hydroxymethyl-2-methylpyrimidine 5-phosphotransferase (rxn02484_c0), EC 2.7.1.49
   ATP + Toxopyrimidine <=> ADP + H+ + 4-Amino-5-phosphomethyl-2-methylpyrimidine  (cytosol)
   Genes: thiD [GAPWK_RS10635]

2. ATP:4-amino-2-methyl-5-phosphomethylpyrimidine phosphotransferase (rxn03108_c0), EC 2.7.4.7
   ATP + H+ + 4-Amino-5-phosphomethyl-2-methylpyrimidine <=> ADP + 4-Amino-2-methyl-5-diphosphomethylpyrimidine  (cytosol)
   Genes: thiD [GAPWK_RS10635]

3. 2-methyl-4-amino-5-hydroxymethylpyrimidine-diphosphate:4-methyl-5-(2-phosphoethyl)-thiazole 2-methyl-4-aminopyridine-5-methenyltransferase (rxn02305_c0), EC 2.5.1.3
   4-Methyl-5--2-phosphoethyl-thiazole + 4-Amino-2-methyl-5-diphosphomethylpyrimidine <=> PPi + Thiamine phosphate  (cytosol)
   Genes: thiE [GAPWK_RS10630]

4. ATP:thiamin-phosphate phosphotransferase (rxn00438_c0), EC 2.7.4.16
   ATP + H+ + Thiamine phosphate => ADP + TPP  (cytosol)

5. ATP:thiamine diphosphotransferase (rxn00440_c0), EC 2.7.6.2
   ATP + Thiamin <=> AMP + TPP + H+  (cytosol)
   Genes: GAPWK_RS04275

6. 1-Deoxy-D-xylulose-5-phosphate pyruvate-lyase (carboxylating) (rxn03909_c0), EC 2.2.1.7
   Pyruvate + H+ + Glyceraldehyde3-phosphate => CO2 + 1-deoxy-D-xylulose5-phosphate  (cytosol)
   Genes: dxs [GAPWK_RS09930]

7. ATP:4-methyl-5-(2-hydroxyethyl)-thiazole 2-phosphotransferase (rxn03075_c0), EC 2.7.1.50
   ATP + 4-Methyl-5--2-hydroxyethyl-thiazole <=> ADP + H+ + 4-Methyl-5--2-phosphoethyl-thiazole  (cytosol)
   Genes: thiM [GAPWK_RS10625]